One subsystem of Path2Models BMID000000141344, a genome-scale metabolic model of Thermobaculum terrenum (strain ATCC BAA-798 / YNP1): 51 reactions and 58 genes.
The model assigns no subsystems; reactions are grouped by the KEGG pathway of their KEGG reaction, so a group may be only a fragment of its pathway. Arrows are two-way because the pipeline did not curate directions.

1. ATP:UMP phosphotransferase, EC 2.7.4.14, 2.7.4.22, 2.7.4.25, 2.7.4.4
   UDP + ADP ⇌ ATP + UMP(2-)  (intracellular)
   Genes: Tter_1518 or Tter_0688 or MetaCyc_GHMJ_700_MONOMER or MetaCyc_GHMJ_1566_MONOMER
   KEGG R00158

2. UMP:diphosphate phospho-alpha-D-ribosyltransferase, EC 2.4.2.9
   uracil + 5-phosphoribosyl diphosphate ⇌ diphosphate(3-) + UMP(2-)  (intracellular)
   Genes: Tter_1375 or Tter_1755 or MetaCyc_GHMJ_1810_MONOMER or MetaCyc_GHMJ_1416_MONOMER
   KEGG R00966

3. Orotidine-5'-phosphate:diphosphate phospho-alpha-D-ribosyl-transferase, EC 2.4.2.10
   orotate + 5-phosphoribosyl diphosphate ⇌ diphosphate(3-) + orotidine 5'-phosphate(3-)  (intracellular)
   Genes: Tter_1368 or MetaCyc_GHMJ_1409_MONOMER
   KEGG R01870

4. orotidine-5'-phosphate carboxy-lyase (UMP-forming), EC 4.1.1.23
   H(+) + orotidine 5'-phosphate(3-) ⇌ CO(2) + UMP(2-)  (intracellular)
   Genes: Tter_1293 or MetaCyc_GHMJ_2334_MONOMER or MetaCyc_GHMJ_1333_MONOMER
   KEGG R00965

5. N-Carbamoyl-beta-alanine amidohydrolase, EC 3.5.1.6
   2 H(+) + H2O + N-carbamoyl-beta-alaninate ⇌ CO(2) + beta-alanine zwitterion + NH4(+)  (intracellular)
   KEGG R00905

6. CTP aminohydrolase, EC 3.5.4.13
   H(+) + H2O + CTP(3-) ⇌ UTP (3-) + NH4(+)  (intracellular)
   Genes: Tter_0084
   KEGG R00568

7. UTP:ammonia ligase (ADP-forming), EC 6.3.4.2
   2 H(+) + CTP(3-) + ADP + phosphate ⇌ UTP (3-) + NH4(+) + ATP  (intracellular)
   Genes: Tter_0071
   KEGG R00571

8. dCTP aminohydrolase, EC 3.5.4.13, 3.5.4.14
   H(+) + H2O + dCTP(3-) ⇌ NH4(+) + dUTP(3-)  (intracellular)
   Genes: Tter_0084 or MetaCyc_GHMJ_84_MONOMER
   KEGG R02325

9. dUTP nucleotidohydrolase, EC 3.6.1.19, 3.6.1.23
   H2O + dUTP(3-) ⇌ H(+) + diphosphate(3-) + dUMP  (intracellular)
   Genes: Tter_0085 or Tter_1810 or MetaCyc_GHMJ_85_MONOMER
   KEGG R02100

10. 5,10-methylenetetrahydrofolate,NADPH:dUMP C-methyltransferase, EC 2.1.1.148
   H(+) + (6R)-5,10-methylenetetrahydrofolate + dUMP + NADPH ⇌ dTMP + NADP(+) + (6S)-5,6,7,8-tetrahydrofolate  (intracellular)
   Genes: Tter_0028 or MetaCyc_GHMJ_28_MONOMER
   KEGG R06613

11. ATP:dTMP phosphotransferase, EC 2.7.4.12, 2.7.4.9
   dTDP + ADP ⇌ dTMP + ATP  (intracellular)
   Genes: Tter_0683 or MetaCyc_GHMJ_695_MONOMER
   KEGG R02094

12. 5,10-Methylenetetrahydrofolate:dUMP C-methyltransferase, EC 2.1.1.45
   (6R)-5,10-methylenetetrahydrofolate + dUMP ⇌ dTMP + dihydrofolate(2-)  (intracellular)
   KEGG R02101

13. ATP:thymidine 5'-phosphotransferase, EC 2.7.1.21
   H(+) + dTMP + ADP ⇌ ATP + thymidine  (intracellular)
   KEGG R01567

14. thymidine:phosphate deoxy-alpha-D-ribosyltransferase, EC 2.4.2.2, 2.4.2.4
   thymidine + phosphate ⇌ thymine + 2-deoxy-alpha-D-ribose 1-phosphate(2-)  (intracellular)
   KEGG R01570

15. 5,6-Dihydrothymine:NADP+ oxidoreductase, EC 1.3.1.2
   H(+) + thymine + NADPH ⇌ NADP(+) + 5,6-dihydrothymine  (intracellular)
   KEGG R01415

16. 5,6-Dihydrothymine amidohydrolase, EC 3.5.2.2
   H2O + 5,6-dihydrothymine ⇌ H(+) + 3-ureido-isobutyrate  (intracellular)
   Genes: MetaCyc_GHMJ_2079_MONOMER
   KEGG R03055

17. NADPH:oxidized-thioredoxin oxidoreductase, EC 1.6.4.5, 1.8.1.9
   H(+) + thioredoxin disulfide + NADPH ⇌ thioredoxin + NADP(+)  (intracellular)
   Genes: Tter_1226 or MetaCyc_GHMJ_1266_MONOMER
   KEGG R02016

18. 5,6-Dihydrouracil:NADP+ oxidoreductase, EC 1.3.1.1, 1.3.1.2
   H(+) + uracil + NADPH ⇌ NADP(+) + 5,6-dihydrouracil  (intracellular)
   KEGG R00978

19. 5,6-Dihydrouracil amidohydrolase, EC 3.5.2.2
   H2O + 5,6-dihydrouracil ⇌ H(+) + N-carbamoyl-beta-alaninate  (intracellular)
   Genes: MetaCyc_GHMJ_2079_MONOMER
   KEGG R02269

20. 2'-Deoxyuridine 5'-diphosphate:oxidized-thioredoxin 2'-oxidoreductase, EC 1.17.4.1
   thioredoxin + UDP ⇌ thioredoxin disulfide + H2O + dUDP  (intracellular)
   Genes: Tter_0049 or Tter_2414 or Tter_2621 or Tter_2622 or MetaCyc_GHMJ_2682_MONOMER or MetaCyc_GHMJ_2683_MONOMER
   KEGG R02018

21. ATP:dUDP phosphotransferase, EC 2.7.4.6
   H(+) + ATP + dUDP ⇌ dUTP(3-) + ADP  (intracellular)
   Genes: Tter_1382
   KEGG R02331

22. ATP:dUMP phosphotransferase, EC 2.7.4.14, 2.7.4.22, 2.7.4.25, 2.7.4.4, 2.7.4.9, 2.7.4.-
   dUDP + ADP ⇌ dUMP + ATP  (intracellular)
   Genes: Tter_0683
   KEGG R02098

23. 2'-Deoxycytidine diphosphate:oxidized-thioredoxin 2'-oxidoreductase, EC 1.17.4.1
   thioredoxin + CDP ⇌ thioredoxin disulfide + H2O + dCDP  (intracellular)
   Genes: Tter_0049 or Tter_2414 or Tter_2621 or Tter_2622 or MetaCyc_GHMJ_2475_MONOMER or MetaCyc_GHMJ_49_MONOMER
   KEGG R02024

24. ATP:dCDP phosphotransferase, EC 2.7.4.6
   H(+) + ATP + dCDP ⇌ dCTP(3-) + ADP  (intracellular)
   Genes: Tter_1382 or MetaCyc_GHMJ_1423_MONOMER
   KEGG R02326

25. Deoxycytidine triphosphate:DNA deoxynucleotidyltransferase (DNA-directed), EC 2.7.7.7
   diphosphate(3-) + DNA ⇌ dCTP(3-) + DNA  (intracellular)
   Genes: Tter_0765 or Tter_0946 or Tter_0993 or Tter_1074 or Tter_1360 or Tter_1386
   KEGG R00377

26. deoxythymidine triphosphate:DNA deoxynucleotidyltransferase (DNA-directed), EC 2.7.7.7
   diphosphate(3-) + DNA ⇌ dTTP(3-) + DNA  (intracellular)
   Genes: Tter_0765 or Tter_0946 or Tter_0993 or Tter_1074 or Tter_1360 or Tter_1386
   KEGG R00378

27. ATP:dTDP phosphotransferase, EC 2.7.4.6
   H(+) + dTDP + ATP ⇌ dTTP(3-) + ADP  (intracellular)
   Genes: Tter_1382 or MetaCyc_GHMJ_1423_MONOMER
   KEGG R02093

28. ATP:dCMP phosphotransferase, EC 2.7.4.14, 2.7.4.25, 2.7.4.-
   dCDP + ADP ⇌ dCMP(2-) + ATP  (intracellular)
   Genes: Tter_0688 or MetaCyc_GHMJ_700_MONOMER
   KEGG R01665

29. dCDP nucleotidohydrolase, EC 3.6.1.12, 3.6.1.15, 3.6.1.19, 3.6.1.6, 3.6.1.9
   H2O + dCDP ⇌ H(+) + dCMP(2-) + phosphate  (intracellular)
   Genes: Tter_0688
   KEGG R01667

30. UTP:RNA uridylyltransferase, EC 2.7.7.48, 2.7.7.52, 2.7.7.6
   diphosphate(3-) + A 3'-phosphopolynucleotide ⇌ UTP (3-) + A 3'-phosphopolynucleotide  (intracellular)
   Genes: Tter_0708 or Tter_0709 or Tter_0742
   KEGG R00443

31. polyribonucleotide:phosphate uridylyltransferase, EC 2.7.7.8
   UDP + A 3'-phosphopolynucleotide ⇌ A 3'-phosphopolynucleotide + phosphate  (intracellular)
   Genes: Tter_1789
   KEGG R00438

32. CTP:RNA cytidylyltransferase (DNA-directed), EC 2.7.7.48, 2.7.7.6
   A 3'-phosphopolynucleotide + CTP(3-) ⇌ diphosphate(3-) + A 3'-phosphopolynucleotide  (intracellular)
   Genes: Tter_0708 or Tter_0709 or Tter_0742
   KEGG R00442

33. polyribonucleotide:phosphate cytidylyltransferase, EC 2.7.7.8
   CDP + A 3'-phosphopolynucleotide ⇌ A 3'-phosphopolynucleotide + phosphate  (intracellular)
   Genes: Tter_1789
   KEGG R00440

34. Uridine triphosphate pyrophosphohydrolase, EC 3.1.3.31, 3.1.4.1, 3.6.1.19, 3.6.1.23, 3.6.1.8, 3.6.1.9
   H(+) + diphosphate(3-) + UMP(2-) ⇌ UTP (3-) + H2O  (intracellular)
   Genes: Tter_1810
   KEGG R00662

35. ATP:UDP phosphotransferase, EC 2.7.4.6
   H(+) + UDP + ATP ⇌ UTP (3-) + ADP  (intracellular)
   Genes: Tter_1382 or MetaCyc_GHMJ_1423_MONOMER
   KEGG R00156

36. UTP:L-glutamine amido-ligase (ADP-forming), EC 6.3.4.2
   2 H(+) + CTP(3-) + ADP + L-glutamate + phosphate ⇌ UTP (3-) + H2O + ATP + L-glutamine zwitterion  (intracellular)
   Genes: Tter_0071 or MetaCyc_GHMJ_71_MONOMER
   KEGG R00573

37. hydrogen-carbonate:L-glutamine amido-ligase (ADP-forming, carbamate-phosphorylating), EC 6.3.5.5
   H2O + 2 ATP + L-glutamine zwitterion + bicarbonate ⇌ 2 H(+) + carbamoyl phosphate(2-) + 2 ADP + L-glutamate + phosphate  (intracellular)
   Genes: Tter_1370 or Tter_1371 or MetaCyc_GHMJ_1411_MONOMER or MetaCyc_GHMJ_1412_MONOMER or MetaCyc_GHMJ_1670_MONOMER
   KEGG R00575

38. carbamoyl-phosphate:L-aspartate carbamoyltransferase, EC 2.1.3.2
   H(+) + N-carbamoyl-L-aspartate(2-) + phosphate ⇌ carbamoyl phosphate(2-) + L-aspartate(1-)  (intracellular)
   Genes: Tter_1373 or MetaCyc_GHMJ_1414_MONOMER
   KEGG R01397

39. Cytosine aminohydrolase, EC 3.5.4.1
   H(+) + H2O + cytosine ⇌ NH4(+) + uracil  (intracellular)
   KEGG R00974

40. Cytidine aminohydrolase, EC 3.5.4.5
   H(+) + H2O + cytidine ⇌ NH4(+) + uridine  (intracellular)
   KEGG R01878

41. GTP:uridine 5'-phosphotransferase, EC 2.7.1.48
   H(+) + uridine + GTP ⇌ H(+) + GDP(2-) + UMP(2-)  (intracellular)
   KEGG R00968

42. GTP:cytidine 5'-phosphotransferase, EC 2.7.1.-, 2.7.1.48
   H(+) + cytidine + GTP ⇌ H(+) + GDP(2-) + CMP  (intracellular)
   KEGG R00517

43. ATP:uridine 5'-phosphotransferase, EC 2.7.1.48
   H(+) + ADP + UMP(2-) ⇌ uridine + ATP  (intracellular)
   KEGG R00964

44. Uridine:phosphate alpha-D-ribosyltransferase, EC 2.4.2.2, 2.4.2.3
   uridine + phosphate ⇌ uracil + alpha-D-ribose 1-phosphate(2-)  (intracellular)
   KEGG R01876

45. (S)-dihydroorotate:fumarate oxidoreductase, EC 1.3.98.1
   orotate + succinate(2-) ⇌ (S)-dihydroorotate + fumarate(2-)  (intracellular)
   Genes: Tter_0325 or MetaCyc_GHMJ_332_MONOMER
   KEGG R01867

46. (S)-dihydroorotate amidohydrolase, EC 3.5.2.3
   H2O + (S)-dihydroorotate ⇌ H(+) + N-carbamoyl-L-aspartate(2-)  (intracellular)
   Genes: Tter_1372 or MetaCyc_GHMJ_1413_MONOMER
   KEGG R01993

47. (S)-dihydroorotate:quinone oxidoreductase, EC 1.3.5.2
   orotate + a quinol ⇌ a quinone + (S)-dihydroorotate  (intracellular)
   Genes: Tter_0325
   KEGG R01868

48. (S)-dihydroorotate:NAD+ oxidoreductase, EC 1.3.1.14, 1.3.3.2, 1.3.99.11
   H(+) + NADH(2-) + orotate ⇌ (S)-dihydroorotate + NAD(+)  (intracellular)
   Genes: Tter_0325
   KEGG R01869

49. ATP:CDP phosphotransferase, EC 2.7.4.3, 2.7.4.6
   H(+) + CDP + ATP ⇌ CTP(3-) + ADP  (intracellular)
   Genes: Tter_1382 or MetaCyc_GHMJ_1423_MONOMER
   KEGG R00570

50. ATP:CMP phosphotransferase, EC 2.7.4.14, 2.7.4.25, 2.7.4.3
   CDP + ADP ⇌ ATP + CMP  (intracellular)
   Genes: Tter_0688 or MetaCyc_GHMJ_700_MONOMER
   KEGG R00512

51. ATP:cytidine 5'-phosphotransferase, EC 2.7.1.-, 2.7.1.48, 2.7.1.76
   H(+) + CMP + ADP ⇌ ATP + cytidine  (intracellular)
   KEGG R00513

Genes: Tter_0049, Tter_2414, Tter_2621, Tter_2622, MetaCyc_GHMJ_2682_MONOMER, MetaCyc_GHMJ_2683_MONOMER, Tter_1518, Tter_0688, MetaCyc_GHMJ_700_MONOMER, MetaCyc_GHMJ_1566_MONOMER, Tter_0028, MetaCyc_GHMJ_28_MONOMER, Tter_1370, Tter_1371, MetaCyc_GHMJ_1411_MONOMER, MetaCyc_GHMJ_1412_MONOMER, MetaCyc_GHMJ_1670_MONOMER, Tter_1373, MetaCyc_GHMJ_1414_MONOMER, Tter_1372, MetaCyc_GHMJ_1413_MONOMER, Tter_0325, MetaCyc_GHMJ_332_MONOMER, Tter_1368, MetaCyc_GHMJ_1409_MONOMER, Tter_1789, Tter_0708, Tter_0709, Tter_0742, Tter_1382, MetaCyc_GHMJ_1423_MONOMER, Tter_0084, Tter_0071, MetaCyc_GHMJ_71_MONOMER, Tter_1375, Tter_1755, MetaCyc_GHMJ_1810_MONOMER, MetaCyc_GHMJ_1416_MONOMER, Tter_1226, MetaCyc_GHMJ_1266_MONOMER, MetaCyc_GHMJ_2475_MONOMER, MetaCyc_GHMJ_49_MONOMER, MetaCyc_GHMJ_84_MONOMER, Tter_0765, Tter_0946, Tter_0993, Tter_1074, Tter_1360, Tter_1386, Tter_0085, Tter_1810, MetaCyc_GHMJ_85_MONOMER, Tter_0683, MetaCyc_GHMJ_695_MONOMER, Tter_1293, MetaCyc_GHMJ_2334_MONOMER, MetaCyc_GHMJ_1333_MONOMER, MetaCyc_GHMJ_2079_MONOMER

Subsystem: Pyrimidine metabolism